iYL1228 strain model KP12782, a genome-scale metabolic model of Klebsiella pneumoniae strain KP12782: subsystems with one or two reactions

Glycerolipid Metabolism
1. Glycerol dehydratase, EC 4.2.1.30
   Glycerol => 3-Hydroxypropanal + H2O  (cytosol)
   Genes: (dhaB3 and dhaB2 and dhaB1) or (pduD and pduC and pduE)
2. 1,3-propanediol dehydrogenase, EC 1.1.1.202
   3-Hydroxypropanal + H+ + NADH => 1,3-Propanediol + NAD+  (cytosol)
   Genes: dhaT

Amino acid, ala
1. L-alanine transaminase, EC 2.6.1.2
   2-Oxoglutarate + L-Alanine <=> L-Glutamate + Pyruvate  (cytosol)

Tranport
1. Benzoate transport (diffusion)
   Benzoate [extracellular space] <=> Benzoate [cytosol]
   Genes: KPN_SPONT
2. Protoheme transport irreversible out via diffusion (periplasm to extracellular)
   Protoheme C34H30FeN4O4 [periplasm] => Protoheme C34H30FeN4O4 [extracellular space]

Alanine Aspartate Metabolism
1. D-Amino acid dehydrogenase, EC 1.4.99.1
   D-Alanine + FAD + H2O => FADH2 + Ammonium + Pyruvate  (cytosol)
   Genes: dadA

Transport, Extracellular
1. Ethanolamine transport via diffusion  extracellular
   Ethanolamine [extracellular space] <=> Ethanolamine [cytosol]
   Genes: KPN_02768

Glutamate metabolism
1. Glutamine synthetase, EC 6.3.1.2
   ATP C10H12N5O13P3 + L-Glutamate + Ammonium => ADP C10H12N5O10P2 + L-Glutamine + H+ + Phosphate  (cytosol)
   Genes: glnA or KPN_01021

Glyoxylate Metabolism
1. Glycolate dehydrogenase (NAD), EC 1.1.1.26, 1.1.1.29, 1.1.1.79
   Glyoxylate + H+ + NADH => Glycolate C2H3O3 + NAD+  (cytosol)
   Genes: ycdW or tkrA
2. Glycolate dehydrogenase (NADP), EC 1.1.1.79
   Glyoxylate + H+ + NADPH => Glycolate C2H3O3 + NADP+  (cytosol)
   Genes: ycdW or tkrA

Purine Metabolism, Transport
1. Guanine transport via diffusion (periplasm)
   Guanine [periplasm] <=> Guanine [cytosol]
   Genes: KPN_01664

Glycerolipid metabolism
1. Lacaldehyde reductase (R-propane-1,2-diol forming), EC 1.1.1.77
   H+ + D-Lactaldehyde + NADH => (R)-Propane-1,2-diol + NAD+  (cytosol)
   Genes: fucO
2. Lacaldehyde reductase (S-propane-1,2-diol forming), EC 1.1.1.77
   H+ + L-Lactaldehyde + NADH => (S)-Propane-1,2-diol + NAD+  (cytosol)
   Genes: fucO

Riboflavin Metabolism
1. Pyrimidine phosphatase, EC 3.1.3.-, 3.1.3.104
   5-Amino-6-(5'-phosphoribitylamino)uracil + H2O => 4-(1-D-Ribitylamino)-5-aminouracil + Phosphate  (cytosol)
   Genes: aceK

Nucleotide Metabolism
1. Thymine transport out via proton antiport (periplasm)
   H+ [periplasm] + Thymine C5H6N2O2 [cytosol] => H+ [cytosol] + Thymine C5H6N2O2 [periplasm]

Thiamine Metabolism
1. Thiaminase, EC 3.5.99.2
   H2O + Thiamin => 4-Amino-5-hydroxymethyl-2-methylpyrimidine + 4-Methyl-5-(2-hydroxyethyl)-thiazole + H+  (cytosol)
   Genes: KPN_01799

Tryptophan metabolism
1. Tryptophan transaminase, EC 2.6.1.27
   2-Oxoglutarate + L-Tryptophan <=> L-Glutamate + Indolepyruvate C11H8NO3  (cytosol)
   Genes: KPN_01365 or tyrB

Urea Cycle
1. Urease, EC 3.5.1.5
   H2O + 2 H+ + Urea CH4N2O => CO2 + 2 Ammonium  (cytosol)
   Genes: KPN_03466 and KPN_03467 and KPN_03465